blankName (saracardoso/Metabolic_Models): Leukotriene metabolism (part 2 of 2)
Organism: Homo sapiens
169 reactions and 205 genes.

85. MAR01160, EC 6.2.1.3
   5-oxo-12(R)-hydroxy-eicosa-(8E,10E,14Z)-trienoyl-CoA + AMP + PPi → 6,7-dihydro-5-oxo-LTB4 + ATP + CoA  (peroxisome)
   Genes: ACSL4 or ACSBG1 or ACSL3 or ACSBG2 or SLC27A2 or ACSL1 or ACSL6 or ACSL5 or MEIKIN
   Evidence: PMID 9784915 Closed in the default model.

86. MAR01161, EC 1.3.3.6
   5-oxo-12(R)-hydroxy-eicosa-(8E,10E,14Z)-trienoyl-CoA + O2 → 5-oxo-12(R)-hydroxy-eicosa-(2E,8E,10E,14Z)-tetraenoyl-CoA + H2O2  (mitochondria)
   Genes: ACOX3 or ACOX1
   Evidence: PMID 7649996

87. MAR01163, EC 4.2.1.17
   5-oxo-12(R)-hydroxy-eicosa-(2E,8E,10E,14Z)-tetraenoyl-CoA + H2O → 3(S),12(R)-dihydroxy-5-oxo-eicosa-(8E,10E,14Z)-trienoyl-CoA  (mitochondria)
   Genes: HADHA and EHHADH and ECHS1
   Evidence: PMID 7649996

88. MAR01165, EC 1.1.1.35, 1.1.1.211
   3(S),12(R)-dihydroxy-5-oxo-eicosa-(8E,10E,14Z)-trienoyl-CoA + NAD+ → 3,5-dioxo-12(R)-hydroxy-eicosa-(8E,10E,14Z)-trienoyl-CoA + H+ + NADH  (mitochondria)
   Genes: HSD17B10 and HADHA and HADH
   Evidence: PMID 7649996

89. MAR01167, EC 2.3.1.16, 1.1.1.211
   3,5-dioxo-12(R)-hydroxy-eicosa-(8E,10E,14Z)-trienoyl-CoA + CoA → 3-oxo-10(R)-hydroxy-octadeca-(6E,8E,12Z)-trienoyl-CoA + acetyl-CoA  (mitochondria)
   Genes: HADHA and HADHB and ACAA2
   Evidence: PMID 7649996

90. MAR01170, EC 3.1.2.2
   3-oxo-10(R)-hydroxy-octadeca-(6E,8E,12Z)-trienoyl-CoA + H2O → 3-oxo-10(R)-hydroxy-octadeca-(6E,8E,12Z)-trienoate + CoA + H+  (mitochondria)
   Genes: ACOT7 or ACOT2 or BAAT or ACOT4 or ACOT1 or ACOT6
   Evidence: PMID 11673457

91. MAR01162, EC 1.3.3.6
   5-oxo-12(R)-hydroxy-eicosa-(8E,10E,14Z)-trienoyl-CoA + O2 → 5-oxo-12(R)-hydroxy-eicosa-(2E,8E,10E,14Z)-tetraenoyl-CoA + H2O2  (peroxisome)
   Genes: ACOX3 or ACOX1
   Evidence: PMID 7649996

92. MAR01164, EC 4.2.1.17
   5-oxo-12(R)-hydroxy-eicosa-(2E,8E,10E,14Z)-tetraenoyl-CoA + H2O → 3(S),12(R)-dihydroxy-5-oxo-eicosa-(8E,10E,14Z)-trienoyl-CoA  (peroxisome)
   Genes: HADHA and EHHADH and ECI1 and ECI2
   Evidence: PMID 7649996

93. MAR01166, EC 1.1.1.35, 1.1.1.211
   3(S),12(R)-dihydroxy-5-oxo-eicosa-(8E,10E,14Z)-trienoyl-CoA + NAD+ → 3,5-dioxo-12(R)-hydroxy-eicosa-(8E,10E,14Z)-trienoyl-CoA + H+ + NADH  (peroxisome)
   Genes: ACAA1 and EHHADH and HSD17B4
   Evidence: PMID 7649996

94. MAR01168, EC 2.3.1.16
   3,5-dioxo-12(R)-hydroxy-eicosa-(8E,10E,14Z)-trienoyl-CoA + CoA → 3-oxo-10(R)-hydroxy-octadeca-(6E,8E,12Z)-trienoyl-CoA + acetyl-CoA  (peroxisome)
   Genes: ACAA1 and MYO5B
   Evidence: PMID 7649996

95. MAR01171, EC 3.1.2.2
   3-oxo-10(R)-hydroxy-octadeca-(6E,8E,12Z)-trienoyl-CoA + H2O → 3-oxo-10(R)-hydroxy-octadeca-(6E,8E,12Z)-trienoate + CoA + H+  (peroxisome)
   Genes: ACOT7 or ACOT2 or BAAT or ACOT4 or ACOT1 or ACOT6
   Evidence: PMID 11673457

96. MAR01186
   5-oxo-(6E)-12-epi-LTB4 ⇌ 5-oxo-12-HETE  (cytosol)
   Evidence: PMID 1326548, 7929234

97. MAR01190, EC 1.1.1.184
   5-oxo-(6E)-12-epi-LTB4 + H+ + NADPH ⇌ 6-trans-12-epi-LTB4 + NADP+  (cytosol)
   Genes: DHRS4 or CBR1 or CBR3
   Evidence: PMID 9694844

98. MAR01191, EC 1.1.1.184
   5-oxo-(6E)-12-epi-LTB4 + H+ + NADPH ⇌ 6-trans-12-epi-LTB4 + NADP+  (mitochondria)
   Genes: DHRS4 or CBR1 or CBR3
   Evidence: PMID 9694844

99. MAR01192, EC 1.1.1.184
   5-oxo-(6E)-12-epi-LTB4 + H+ + NADPH ⇌ 6-trans-12-epi-LTB4 + NADP+  (peroxisome)
   Genes: DHRS4 or CBR1 or CBR3
   Evidence: PMID 9694844

100. MAR01193, EC 1.14.14.1
   5-oxo-(6E)-12-epi-LTB4 + H+ + NADPH ⇌ 6,7-dihydro-5-oxo-12-epi-LTB4 + NADP+  (cytosol)
   Genes: CYP3A43 or CYP2D6 or CYP3A5 or CYP2C18 or CYP2E1 or CYP2J2 or CYP19A1 or CYP1B1 or CYP2C9 or CYP2C8 or CYP1A1 or CYP1A2 or CYP4B1 or CYP2U1 or CYP3A4 or CYP3A7 or CYP2C19 or CYP2S1 or CYP4F11 or CYP4Z1 or CYP4F12 or CYP4X1 or CYP4F8 or CYP2B6 or CYP2F1 or CYP2A13 or CYP2A7 or CYP2A6 or CYP3A7-CYP3A51P
   Evidence: PMID 9694844

101. MAR01197
   6,7-dihydro-12-epi-LTB4 + NADP+ ⇌ 6,7-dihydro-5-oxo-12-epi-LTB4 + H+ + NADPH  (cytosol)

102. MAR01200, EC 6.2.1.3
   5-oxo-12(S)-hydroxy-eicosa-(8E,10E,14Z)-trienoyl-CoA + AMP + PPi ⇌ 6,7-dihydro-5-oxo-12-epi-LTB4 + ATP + CoA  (cytosol)
   Genes: ACSL4 or ACSBG1 or ACSL3 or ACSBG2 or SLC27A2 or ACSL1 or ACSL6 or ACSL5 or MEIKIN
   Evidence: PMID 9784915

103. MAR01194, EC 1.14.14.1
   5-oxo-(6E)-12-epi-LTB4 + H+ + NADPH ⇌ 6,7-dihydro-5-oxo-12-epi-LTB4 + NADP+  (mitochondria)
   Genes: CYP3A43 or CYP2D6 or CYP3A5 or CYP2C18 or CYP2E1 or CYP2J2 or CYP19A1 or CYP1B1 or CYP2C9 or CYP2C8 or CYP1A1 or CYP1A2 or CYP4B1 or CYP2U1 or CYP3A4 or CYP3A7 or CYP2C19 or CYP2S1 or CYP4F11 or CYP4Z1 or CYP4F12 or CYP4X1 or CYP4F8 or CYP2B6 or CYP2F1 or CYP2A13 or CYP2A7 or CYP2A6 or CYP3A7-CYP3A51P
   Evidence: PMID 9694844

104. MAR01198
   6,7-dihydro-12-epi-LTB4 + NADP+ ⇌ 6,7-dihydro-5-oxo-12-epi-LTB4 + H+ + NADPH  (mitochondria)

105. MAR01201, EC 6.2.1.3
   5-oxo-12(S)-hydroxy-eicosa-(8E,10E,14Z)-trienoyl-CoA + AMP + PPi ⇌ 6,7-dihydro-5-oxo-12-epi-LTB4 + ATP + CoA  (mitochondria)
   Genes: ACSL4 or ACSBG1 or ACSL3 or ACSBG2 or SLC27A2 or ACSL1 or ACSL6 or ACSL5 or MEIKIN
   Evidence: PMID 9784915

106. MAR01195, EC 1.14.14.1
   5-oxo-(6E)-12-epi-LTB4 + H+ + NADPH ⇌ 6,7-dihydro-5-oxo-12-epi-LTB4 + NADP+  (endoplasmic reticulum)
   Genes: CYP3A43 or CYP2D6 or CYP3A5 or CYP2C18 or CYP2E1 or CYP2J2 or CYP19A1 or CYP1B1 or CYP2C9 or CYP2C8 or CYP1A1 or CYP1A2 or CYP4B1 or CYP2U1 or CYP3A4 or CYP3A7 or CYP2C19 or CYP2S1 or CYP4F11 or CYP4Z1 or CYP4F12 or CYP4X1 or CYP4F8 or CYP2B6 or CYP2F1 or CYP2A13 or CYP2A7 or CYP2A6 or CYP3A7-CYP3A51P
   Evidence: PMID 9694844

107. MAR01202, EC 6.2.1.3
   5-oxo-12(S)-hydroxy-eicosa-(8E,10E,14Z)-trienoyl-CoA + AMP + PPi ⇌ 6,7-dihydro-5-oxo-12-epi-LTB4 + ATP + CoA  (endoplasmic reticulum)
   Genes: ACSL4 or ACSBG1 or ACSL3 or ACSBG2 or SLC27A2 or ACSL1 or ACSL6 or ACSL5 or MEIKIN
   Evidence: PMID 9784915

108. MAR01196, EC 1.14.14.1
   5-oxo-(6E)-12-epi-LTB4 + H+ + NADPH ⇌ 6,7-dihydro-5-oxo-12-epi-LTB4 + NADP+  (peroxisome)
   Genes: CYP3A43 or CYP2D6 or CYP3A5 or CYP2C18 or CYP2E1 or CYP2J2 or CYP19A1 or CYP1B1 or CYP2C9 or CYP2C8 or CYP1A1 or CYP1A2 or CYP4B1 or CYP2U1 or CYP3A4 or CYP3A7 or CYP2C19 or CYP2S1 or CYP4F11 or CYP4Z1 or CYP4F12 or CYP4X1 or CYP4F8 or CYP2B6 or CYP2F1 or CYP2A13 or CYP2A7 or CYP2A6 or CYP3A7-CYP3A51P
   Evidence: PMID 9694844

109. MAR01199
   6,7-dihydro-12-epi-LTB4 + NADP+ ⇌ 6,7-dihydro-5-oxo-12-epi-LTB4 + H+ + NADPH  (peroxisome)

110. MAR01203, EC 6.2.1.3
   5-oxo-12(S)-hydroxy-eicosa-(8E,10E,14Z)-trienoyl-CoA + AMP + PPi ⇌ 6,7-dihydro-5-oxo-12-epi-LTB4 + ATP + CoA  (peroxisome)
   Genes: ACSL4 or ACSBG1 or ACSL3 or ACSBG2 or SLC27A2 or ACSL1 or ACSL6 or ACSL5 or MEIKIN
   Evidence: PMID 9784915

111. MAR01204, EC 1.3.3.6
   5-oxo-12(S)-hydroxy-eicosa-(8E,10E,14Z)-trienoyl-CoA + O2 → 5-oxo-12(S)-hydroxy-eicosa-(2E,8E,10E,14Z)-tetraenoyl-CoA + H2O2  (mitochondria)
   Genes: ACOX3 or ACOX1
   Evidence: PMID 7649996

112. MAR01206, EC 4.2.1.17
   5-oxo-12(S)-hydroxy-eicosa-(2E,8E,10E,14Z)-tetraenoyl-CoA + H2O → 3(S),12(S)-dihydroxy-5-oxo-eicosa-(8E,10E,14Z)-trienoyl-CoA  (mitochondria)
   Genes: HADHA and EHHADH and ECHS1
   Evidence: PMID 7649996

113. MAR01208, EC 1.1.1.35, 1.1.1.211
   3(S),12(S)-dihydroxy-5-oxo-eicosa-(8E,10E,14Z)-trienoyl-CoA + NAD+ → 3,5-dioxo-12(S)-hydroxy-eicosa-(8E,10E,14Z)-trienoyl-CoA + H+ + NADH  (mitochondria)
   Genes: HSD17B10 and HADHA and HADH
   Evidence: PMID 7649996

114. MAR01210, EC 2.3.1.16, 1.1.1.211
   3,5-dioxo-12(S)-hydroxy-eicosa-(8E,10E,14Z)-trienoyl-CoA + CoA → 3-oxo-10(S)-hydroxy-octadeca-(6E,8E,12Z)-trienoyl-CoA + acetyl-CoA  (mitochondria)
   Genes: HADHA and HADHB and ACAA2
   Evidence: PMID 7649996

115. MAR01212, EC 3.1.2.2
   3-oxo-10(S)-hydroxy-octadeca-(6E,8E,12Z)-trienoyl-CoA + H2O → 3-oxo-10(S)-hydroxy-octadeca-(6E,8E,12Z)-trienoate + CoA + H+  (mitochondria)
   Genes: ACOT7 or ACOT2 or BAAT or ACOT4 or ACOT1 or ACOT6
   Evidence: PMID 11673457

116. MAR01205, EC 1.3.3.6
   5-oxo-12(S)-hydroxy-eicosa-(8E,10E,14Z)-trienoyl-CoA + O2 → 5-oxo-12(S)-hydroxy-eicosa-(2E,8E,10E,14Z)-tetraenoyl-CoA + H2O2  (peroxisome)
   Genes: ACOX3 or ACOX1
   Evidence: PMID 7649996

117. MAR01207, EC 4.2.1.17
   5-oxo-12(S)-hydroxy-eicosa-(2E,8E,10E,14Z)-tetraenoyl-CoA + H2O → 3(S),12(S)-dihydroxy-5-oxo-eicosa-(8E,10E,14Z)-trienoyl-CoA  (peroxisome)
   Genes: HADHA and EHHADH and ECI1 and ECI2
   Evidence: PMID 7649996

118. MAR01209, EC 1.1.1.35, 1.1.1.211
   3(S),12(S)-dihydroxy-5-oxo-eicosa-(8E,10E,14Z)-trienoyl-CoA + NAD+ → 3,5-dioxo-12(S)-hydroxy-eicosa-(8E,10E,14Z)-trienoyl-CoA + H+ + NADH  (peroxisome)
   Genes: ACAA1 and EHHADH and HSD17B4
   Evidence: PMID 7649996

119. MAR01211, EC 2.3.1.16
   3,5-dioxo-12(S)-hydroxy-eicosa-(8E,10E,14Z)-trienoyl-CoA + CoA → 3-oxo-10(S)-hydroxy-octadeca-(6E,8E,12Z)-trienoyl-CoA + acetyl-CoA  (peroxisome)
   Genes: ACAA1 and MYO5B
   Evidence: PMID 7649996

120. MAR01213, EC 3.1.2.2
   3-oxo-10(S)-hydroxy-octadeca-(6E,8E,12Z)-trienoyl-CoA + H2O → 3-oxo-10(S)-hydroxy-octadeca-(6E,8E,12Z)-trienoate + CoA + H+  (peroxisome)
   Genes: ACOT7 or ACOT2 or BAAT or ACOT4 or ACOT1 or ACOT6
   Evidence: PMID 11673457

121. MAR01245, EC 1.1.1.184
   20-COOH-10,11-dihydro-LTB4 + NADP+ → 20-COOH-LTB4 + H+ + NADPH  (mitochondria)
   Genes: DHRS4 or CBR1 or CBR3
   Evidence: PMID 9862787, 8847485

122. MAR01247
   20-COOH-LTB4 + CoA + FAD + H2O + NAD+ → 18-COOH-LTB4 + acetyl-CoA + FADH2 + H+ + NADH  (mitochondria)

123. MAR01249, EC 6.2.1.3
   20-COOH-LTB4 + ATP + CoA ⇌ 20-CoA-20-oxo-LTB4 + AMP + PPi  (mitochondria)
   Genes: ACSL4 or ACSBG1 or ACSL3 or ACSBG2 or SLC27A2 or ACSL1 or ACSL6 or ACSL5 or MEIKIN
   Evidence: PMID 9784915

124. MAR01253, EC 1.3.3.6
   20-CoA-20-oxo-LTB4 + O2 → (18E)-20-oxo-20-CoA-LTB4 + H2O2  (mitochondria)
   Genes: ACOX3 or ACOX1
   Evidence: PMID 12054595

125. MAR01255, EC 4.2.1.17
   (18E)-20-oxo-20-CoA-LTB4 + H2O → 20-CoA-20-oxo-18r-hydroxy-LTB4  (mitochondria)
   Genes: HADHA and EHHADH and ECHS1
   Evidence: PMID 12054595

126. MAR01257, EC 1.1.1.35, 1.1.1.211
   20-CoA-20-oxo-18r-hydroxy-LTB4 + NAD+ → 18,20-dioxo-20-CoA-LTB4 + H+ + NADH  (mitochondria)
   Genes: HSD17B10 and HADHA and HADH
   Evidence: PMID 12054595

127. MAR01259, EC 2.3.1.16, 1.1.1.211
   18,20-dioxo-20-CoA-LTB4 + CoA → 18-CoA-18-oxo-dinor-LTB4 + acetyl-CoA  (mitochondria)
   Genes: HADHA and HADHB and ACAA2
   Evidence: PMID 12054595

128. MAR01261, EC 3.1.2.2
   18-CoA-18-oxo-dinor-LTB4 + H2O → CoA + H+ + omega-carboxy-trinor-LTB4  (mitochondria)
   Genes: ACOT7 or ACOT2 or BAAT or ACOT4 or ACOT1 or ACOT6
   Evidence: PMID 11673457

129. MAR01246, EC 1.1.1.184
   20-COOH-10,11-dihydro-LTB4 + NADP+ → 20-COOH-LTB4 + H+ + NADPH  (peroxisome)
   Genes: DHRS4 or CBR1 or CBR3
   Evidence: PMID 9862787, 8847485

130. MAR01251, EC 6.2.1.3
   20-COOH-LTB4 + ATP + CoA ⇌ 20-CoA-20-oxo-LTB4 + AMP + PPi  (peroxisome)
   Genes: ACSL4 or ACSBG1 or ACSL3 or ACSBG2 or SLC27A2 or ACSL1 or ACSL6 or ACSL5 or MEIKIN
   Evidence: PMID 9784915

131. MAR01254, EC 1.3.3.6
   20-CoA-20-oxo-LTB4 + O2 → (18E)-20-oxo-20-CoA-LTB4 + H2O2  (peroxisome)
   Genes: ACOX3 or ACOX1
   Evidence: PMID 12054595

132. MAR01256, EC 4.2.1.17
   (18E)-20-oxo-20-CoA-LTB4 + H2O → 20-CoA-20-oxo-18r-hydroxy-LTB4  (peroxisome)
   Genes: HADHA and EHHADH and ECI1 and ECI2
   Evidence: PMID 12054595

133. MAR01258, EC 1.1.1.35, 1.1.1.211
   20-CoA-20-oxo-18r-hydroxy-LTB4 + NAD+ → 18,20-dioxo-20-CoA-LTB4 + H+ + NADH  (peroxisome)
   Genes: ACAA1 and EHHADH and HSD17B4
   Evidence: PMID 12054595

134. MAR01260, EC 2.3.1.16
   18,20-dioxo-20-CoA-LTB4 + CoA → 18-CoA-18-oxo-dinor-LTB4 + acetyl-CoA  (peroxisome)
   Genes: ACAA1 and MYO5B
   Evidence: PMID 12054595

135. MAR01262, EC 3.1.2.2
   18-CoA-18-oxo-dinor-LTB4 + H2O → CoA + H+ + omega-carboxy-trinor-LTB4  (peroxisome)
   Genes: ACOT7 or ACOT2 or BAAT or ACOT4 or ACOT1 or ACOT6
   Evidence: PMID 11673457

136. MAR01250, EC 6.2.1.3
   20-COOH-LTB4 + ATP + CoA → 20-CoA-20-oxo-LTB4 + AMP + PPi  (endoplasmic reticulum)
   Genes: ACSL4 or ACSBG1 or ACSL3 or ACSBG2 or SLC27A2 or ACSL1 or ACSL6 or ACSL5 or MEIKIN
   Evidence: PMID 9784915 Closed in the default model.

137. MAR01263, EC 6.2.1.3
   10,11-dihydro-LTB4-CoA + AMP + PPi → 10,11-dihydro-LTB4 + ATP + CoA  (cytosol)
   Genes: ACSL4 or ACSBG1 or ACSL3 or ACSBG2 or SLC27A2 or ACSL1 or ACSL6 or ACSL5 or MEIKIN
   Evidence: PMID 9784915 Closed in the default model.

138. MAR01265, EC 6.2.1.3
   10,11-dihydro-LTB4-CoA + AMP + PPi → 10,11-dihydro-LTB4 + ATP + CoA  (endoplasmic reticulum)
   Genes: ACSL4 or ACSBG1 or ACSL3 or ACSBG2 or SLC27A2 or ACSL1 or ACSL6 or ACSL5 or MEIKIN
   Evidence: PMID 9784915 Closed in the default model.

139. MAR01235, EC 1.14.13.30
   10,11-dihydro-LTB4 + H+ + NADPH + O2 → 20-OH-10,11-dihydro-LTB4 + H2O + NADP+  (endoplasmic reticulum)
   Genes: CYP4F11 or CYP4F22 or CYP4F2 or CYP4F8 or CYP4F3
   Evidence: PMID 9862787, 8244977 Closed in the default model.

140. MAR01237, EC 1.14.13.30
   20-OH-10,11-dihydro-LTB4 + H+ + NADPH + O2 → 10,11-dihydro-20-dihydroxy-LTB4 + H2O + NADP+  (endoplasmic reticulum)
   Genes: CYP4F11 or CYP4F22 or CYP4F2 or CYP4F8 or CYP4F3
   Evidence: PMID 9862787, 8244977 Closed in the default model.

141. MAR01239, EC 1.14.13.30
   10,11-dihydro-20-dihydroxy-LTB4 + H+ + NADPH + O2 → 10,11-dihydro-20-trihydroxy-LTB4 + H2O + NADP+  (endoplasmic reticulum)
   Genes: CYP4F11 or CYP4F22 or CYP4F2 or CYP4F8 or CYP4F3
   Evidence: PMID 9862787, 8244977 Closed in the default model.

142. MAR01270, EC 1.3.3.6
   10,11-dihydro-LTB4-CoA + O2 → 5(S),12(R)-dihydroxy-eicosa-2,8-trans-6,14-cis-tetraenoyl-CoA + H2O2  (mitochondria)
   Genes: ACOX3 or ACOX1
   Evidence: PMID 11368003, 9862787

143. MAR01272, EC 4.2.1.17
   5(S),12(R)-dihydroxy-eicosa-2,8-trans-6,14-cis-tetraenoyl-CoA + H2O → 3(S),5(S),12(R)-trihydroxy-eicosa-8-trans-6,14-cis-trienoyl-CoA  (mitochondria)
   Genes: HADHA and EHHADH and ECHS1
   Evidence: PMID 11368003, 9862787

144. MAR01274, EC 1.1.1.35, 1.1.1.211
   3(S),5(S),12(R)-trihydroxy-eicosa-8-trans-6,14-cis-trienoyl-CoA + NAD+ → 3-oxo-5(S),12(R)-dihydroxy-eicosa-8-trans-6,14-cis-trienoyl-CoA + H+ + NADH  (mitochondria)
   Genes: HSD17B10 and HADHA and HADH
   Evidence: PMID 11368003, 9862787

145. MAR01276, EC 2.3.1.16, 1.1.1.211
   3-oxo-5(S),12(R)-dihydroxy-eicosa-8-trans-6,14-cis-trienoyl-CoA + CoA → 3(S),10(R)-OH-octadeca-6-trans-4,12-cis-trienoyl-CoA + acetyl-CoA  (mitochondria)
   Genes: HADHA and HADHB and ACAA2
   Evidence: PMID 9862787, 11368003

146. MAR01278, EC 3.1.2.2
   3(S),10(R)-OH-octadeca-6-trans-4,12-cis-trienoyl-CoA + H2O → 3(S),10(R)-OH-octadeca-6-trans-4,12-cis-trienoate + CoA + H+  (mitochondria)
   Genes: ACOT7 or ACOT2 or BAAT or ACOT4 or ACOT1 or ACOT6
   Evidence: PMID 11673457

147. MAR01271, EC 1.3.3.6
   10,11-dihydro-LTB4-CoA + O2 → 5(S),12(R)-dihydroxy-eicosa-2,8-trans-6,14-cis-tetraenoyl-CoA + H2O2  (peroxisome)
   Genes: ACOX3 or ACOX1
   Evidence: PMID 11368003, 9862787

148. MAR01273, EC 4.2.1.17
   5(S),12(R)-dihydroxy-eicosa-2,8-trans-6,14-cis-tetraenoyl-CoA + H2O → 3(S),5(S),12(R)-trihydroxy-eicosa-8-trans-6,14-cis-trienoyl-CoA  (peroxisome)
   Genes: HADHA and EHHADH and ECI1 and ECI2
   Evidence: PMID 11368003, 9862787

149. MAR01275, EC 1.1.1.35, 1.1.1.211
   3(S),5(S),12(R)-trihydroxy-eicosa-8-trans-6,14-cis-trienoyl-CoA + NAD+ → 3-oxo-5(S),12(R)-dihydroxy-eicosa-8-trans-6,14-cis-trienoyl-CoA + H+ + NADH  (peroxisome)
   Genes: ACAA1 and EHHADH and HSD17B4
   Evidence: PMID 11368003, 9862787

150. MAR01277, EC 2.3.1.16
   3-oxo-5(S),12(R)-dihydroxy-eicosa-8-trans-6,14-cis-trienoyl-CoA + CoA → 3(S),10(R)-OH-octadeca-6-trans-4,12-cis-trienoyl-CoA + acetyl-CoA  (peroxisome)
   Genes: ACAA1 and MYO5B
   Evidence: PMID 9862787, 11368003

151. MAR01279, EC 3.1.2.2
   3(S),10(R)-OH-octadeca-6-trans-4,12-cis-trienoyl-CoA + H2O → 3(S),10(R)-OH-octadeca-6-trans-4,12-cis-trienoate + CoA + H+  (peroxisome)
   Genes: ACOT7 or ACOT2 or BAAT or ACOT4 or ACOT1 or ACOT6
   Evidence: PMID 11673457

152. MAR01285
   10,11-dihydro-12-epi-LTB4 → 10,11-dihydro-LTB4  (cytosol)
   Evidence: PMID 9862787, 8244977 Closed in the default model.

153. MAR01287, EC 1.14.13.34
   H+ + leukotriene E4 + NADPH + O2 → 20-hydroxy-LTE4 + H2O + NADP+  (peroxisome)
   Evidence: PMID 12054595

154. MAR01288, EC 1.1.1.1
   20-hydroxy-LTE4 + NAD+ → 20-oxo-LTE4 + H+ + NADH  (peroxisome)
   Genes: ADHFE1 or ADH6 or ADH1A or ADH7 or ADH1B or ADH5 or ADH4 or ADH1C
   Evidence: PMID 12054595

155. MAR01289, EC 1.2.1.3
   20-oxo-LTE4 + H2O + NAD+ → 20-COOH-LTE4 + 2 H+ + NADH  (peroxisome)
   Genes: ALDH3A2 or ALDH2 or ALDH1B1 or ALDH9A1 or ALDH7A1
   Evidence: PMID 12054595

156. MAR01290, EC 6.2.1.3
   20-COOH-LTE4-CoA + AMP + PPi ⇌ 20-COOH-LTE4 + ATP + CoA  (peroxisome)
   Genes: ACSL4 or ACSBG1 or ACSL3 or ACSBG2 or SLC27A2 or ACSL1 or ACSL6 or ACSL5 or MEIKIN
   Evidence: PMID 9784915

157. MAR01291, EC 1.3.3.6
   20-COOH-LTE4-CoA + O2 → (18E)-20-oxo-20-CoA-LTE4 + H2O2  (peroxisome)
   Genes: ACOX3 or ACOX1
   Evidence: PMID 12054595

158. MAR01292, EC 4.2.1.17
   (18E)-20-oxo-20-CoA-LTE4 + H2O → 18(R)-hydroxy-20-oxo-20-CoA-LTE4  (peroxisome)
   Genes: HADHA and EHHADH and ECI1 and ECI2
   Evidence: PMID 12054595

159. MAR01293, EC 1.1.1.35, 1.1.1.211
   18(R)-hydroxy-20-oxo-20-CoA-LTE4 + NAD+ → 20-COOH-18-oxo-LTE4-CoA + H+ + NADH  (peroxisome)
   Genes: ACAA1 and EHHADH and HSD17B4
   Evidence: PMID 12054595, 12054595

160. MAR01294, EC 2.3.1.16
   20-COOH-18-oxo-LTE4-CoA + CoA → acetyl-CoA + omega-COOH-dinor-LTE4-CoA  (peroxisome)
   Genes: ACAA1 and MYO5B
   Evidence: PMID 12054595

161. MAR01295, EC 3.1.2.2
   18-COOH-LTE4 + CoA + H+ ⇌ H2O + omega-COOH-dinor-LTE4-CoA  (peroxisome)
   Genes: ACOT7 or ACOT2 or BAAT or ACOT4 or ACOT1 or ACOT6
   Evidence: PMID 11673457

162. MAR01296, EC 1.3.3.6
   O2 + omega-COOH-dinor-LTE4-CoA → 18-COOH-(16E)-dinor-LTE5-CoA + H2O2  (peroxisome)
   Genes: ACAA1 or ACOX3 or ACOX1 or ACOX2
   Evidence: PMID 12054595

163. MAR01297, EC 1.3.1.34
   18-COOH-(15E)-dinor-LTE4-CoA + NADP+ ⇌ 18-COOH-(16E)-dinor-LTE5-CoA + H+ + NADPH  (peroxisome)
   Genes: DECR1 or DECR2
   Evidence: PMID 12054595

164. MAR01298, EC 5.3.3.8
   16e-18-oxo-18-CoA-dinor-LTE4 ⇌ 18-COOH-(15E)-dinor-LTE4-CoA  (peroxisome)
   Genes: HADHA and EHHADH and ECI1 and ECI2
   Evidence: PMID 12054595

165. MAR01299, EC 4.2.1.17
   16e-18-oxo-18-CoA-dinor-LTE4 + H2O → 16(S)-hydroxy-18-oxo-18-CoA-LTE4  (peroxisome)
   Genes: HADHA and EHHADH and ECI1 and ECI2
   Evidence: PMID 12054595

166. MAR01300, EC 1.1.1.35, 1.1.1.211
   16(S)-hydroxy-18-oxo-18-CoA-LTE4 + NAD+ → 16,18-oxo-18-CoA-dinor-LTE4 + H+ + NADH  (peroxisome)
   Genes: ACAA1 and EHHADH and HSD17B4
   Evidence: PMID 12054595, 12054595

167. MAR01301, EC 2.3.1.16
   16e-18-oxo-18-CoA-dinor-LTE4 + CoA + H2O → acetyl-CoA + 5 H+ + omega-COOH-tetranor-LTE3-CoA  (peroxisome)
   Genes: ACAA1 and MYO5B

168. MAR01303, EC 1.3.3.6
   3 H+ + O2 + omega-COOH-tetranor-LTE3-CoA → (13E)-tetranor-16-oxo-16-CoA-LTE4 + H2O2  (peroxisome)
   Genes: ACOX3 or ACOX1

169. MAR01304, EC 3.1.2.2
   (13E)-tetranor-16-oxo-16-CoA-LTE4 + H2O → (13E)-tetranor-16-carboxy-LTE4 + CoA + H+  (peroxisome)
   Genes: ACOT7 or ACOT2 or BAAT or ACOT4 or ACOT1 or ACOT6
   Evidence: PMID 11673457